Inositol phosphate metabolism in Acinetobacter baumannii D1279779
Subsystem of Path2Models BMID000000142394, a genome-scale metabolic model of Acinetobacter baumannii D1279779. It holds 7 reactions and 6 genes.
The model assigns no subsystems; reactions are grouped by the KEGG pathway of their KEGG reaction, so a group may be only a fragment of its pathway. Arrows are two-way because the pipeline did not curate directions.

1. D-glyceraldehyde-3-phosphate aldose-ketose-isomerase (MNXR5115_i), EC 5.3.1.1
   glycerone phosphate ⇌ D-glyceraldehyde 3-phosphate  (intracellular)
   Genes: ABD1_03060

2. 1D-myo-Inositol 3-phosphate phosphohydrolase (MNXR3546_i), EC 3.1.3.25
   H2O + 1D-myo-inositol 3-phosphate(2-) ⇌ myo-inositol + phosphate  (intracellular)
   Genes: ABD1_29920

3. 1D-myo-Inositol 4-phosphate phosphohydrolase (MNXR3547_i), EC 3.1.3.25
   H2O + 1D-myo-inositol 4-phosphate(2-) ⇌ myo-inositol + phosphate  (intracellular)
   Genes: ABD1_29920

4. 1D-myo-Inositol 1-phosphate phosphohydrolase (MNXR3542_i), EC 3.1.3.25
   H2O + 1D-myo-inositol 1-phosphate(2-) ⇌ myo-inositol + phosphate  (intracellular)
   Genes: ABD1_29920

5. 1-Phosphatidyl-D-myo-inositol inositolphosphohydrolase (MNXR15313_i), EC 3.1.4.3, 4.6.1.13
   H2O + a 1-phosphatidyl-1D-myo-inositol ⇌ 1,2-diacyl-sn-glycerol + 1D-myo-inositol 1-phosphate(2-)  (intracellular)
   Genes: ABD1_00420 or ABD1_20510

6. 3-Oxopropanoate:NAD+ oxidoreductase (decarboxylating, CoA-acetylating) (MNXR3607_i), EC 1.2.1.-, 1.2.1.18, 1.2.1.27
   CoA + 3-oxopropanoate + NAD(+) ⇌ NADH(2-) + CO(2) + acetyl-CoA(4-)  (intracellular)
   Genes: ABD1_01030 or ABD1_22330

7. 3-Oxopropanoate:NADP+ oxidoreductase (decarboxylating, CoA-acetylating) (MNXR5704_i), EC 1.2.1.-, 1.2.1.18
   CO(2) + acetyl-CoA(4-) + NADPH ⇌ CoA + 3-oxopropanoate + NADP(+)  (intracellular)
   Genes: ABD1_01030 or ABD1_22330